Carbon fixation pathways in prokaryotes in Helicobacter pylori (strain ATCC 700392 / 26695)
Subsystem of Path2Models BMID000000140733, a genome-scale metabolic model of Helicobacter pylori (strain ATCC 700392 / 26695). It holds 16 reactions and 25 genes.
The model assigns no subsystems; reactions are grouped by the KEGG pathway of their KEGG reaction, so a group may be only a fragment of its pathway. Arrows are two-way because the pipeline did not curate directions.

1. 2-oxoglutarate:ferredoxin oxidoreductase (decarboxylating) (MNXR3972_i), EC 1.2.7.3
   2 H(+) + CO(2) + 2 reduced ferredoxin + succinyl-CoA(5-) ⇌ CoA + 2 oxidized ferredoxin + 2-oxoglutarate  (intracellular)
   Genes: HP0588 or HP0589 or HP0590 or HP0591

2. Isocitrate:NADP+ oxidoreductase (decarboxylating) (MNXR31729_i), EC 1.1.1.42
   CO(2) + 2-oxoglutarate + NADPH ⇌ NADP(+) + isocitrate(3-)  (intracellular)
   Genes: HP0027

3. isocitrate hydro-lyase (cis-aconitate-forming) (MNXR30609_i), EC 4.2.1.3
   H2O + cis-aconitate(3-) ⇌ isocitrate(3-)  (intracellular)
   Genes: HP0779

4. 5,10-methylenetetrahydrofolate:NADP+ oxidoreductase (MNXR3642_i), EC 1.5.1.5
   (6R)-5,10-methylenetetrahydrofolate + NADP(+) ⇌ (6R)-5,10-methenyltetrahydrofolate + NADPH  (intracellular)
   Genes: HP0577

5. 5,10-Methenyltetrahydrofolate 5-hydrolase (decyclizing) (MNXR3641_i), EC 3.5.4.9, 6.3.4.3
   H2O + (6R)-5,10-methenyltetrahydrofolate ⇌ H(+) + 10-formyltetrahydrofolate(2-)  (intracellular)
   Genes: HP0577

6. pyruvate:ferredoxin 2-oxidoreductase (CoA-acetylating) (MNXR56605_i), EC 1.2.7.-, 1.2.7.1
   H(+) + CO(2) + reduced ferredoxin + acetyl-CoA(4-) ⇌ CoA + oxidized ferredoxin + pyruvate  (intracellular)
   Genes: HP1108 or HP1109 or HP1110 or HP1111

7. ATP:pyruvate,water phosphotransferase (MNXR4414_i), EC 2.7.9.2
   H2O + pyruvate + ATP ⇌ 2 H(+) + AMP + phosphoenolpyruvate + phosphate  (intracellular)
   Genes: HP0121

8. citrate hydro-lyase (cis-aconitate-forming) (MNXR443_i), EC 4.2.1.3, 4.2.1.4
   H2O + cis-aconitate(3-) ⇌ citrate  (intracellular)
   Genes: HP0779

9. acetyl-CoA:oxaloacetate C-acetyltransferase [(pro-S)-carboxymethyl-forming, ADP-phosphorylating] (MNXR389_i), EC 2.3.3.8, 4.1.3.6
   CoA + citrate + ATP ⇌ acetyl-CoA(4-) + oxaloacetate + ADP + phosphate  (intracellular)
   Genes: HP0026

10. Acetate:CoA ligase (AMP-forming) (MNXR453_i), EC 6.2.1.1
   diphosphate(3-) + AMP + acetyl-CoA(4-) ⇌ CoA + acetate + ATP  (intracellular)
   Genes: HP1045

11. ATP:acetate phosphotransferase (MNXR390_i), EC 2.7.2.1, 2.7.2.15
   acetyl phosphate(2-) + ADP ⇌ acetate + ATP  (intracellular)
   Genes: HP0903m

12. Acetyl-CoA:acetyl-CoA C-acetyltransferase (MNXR341_i), EC 2.3.1.16, 2.3.1.9
   CoA + acetoacetyl-CoA(4-) ⇌ 2 acetyl-CoA(4-)  (intracellular)
   Genes: HP0690

13. acetyl-CoA:phosphate acetyltransferase (MNXR4502_i), EC 2.3.1.8
   CoA + acetyl phosphate(2-) ⇌ acetyl-CoA(4-) + phosphate  (intracellular)
   Genes: HP0905

14. Acetyl-CoA:carbon-dioxide ligase (ADP-forming) (MNXR358_i), EC 6.4.1.2
   H(+) + malonyl-CoA(5-) + ADP + phosphate ⇌ acetyl-CoA(4-) + ATP + bicarbonate  (intracellular)
   Genes: HP0370 or HP0371 or HP0557 or HP0950

15. Succinate:(acceptor) oxidoreductase (MNXR55430_i), EC 1.3.5.1, 1.3.99.1
   H(+) + succinate(2-) + FAD ⇌ H(+) + FADH2 + fumarate(2-)  (intracellular)
   Genes: HP0191 or HP0192 or HP0193

16. (S)-malate hydro-lyase (fumarate-forming) (MNXR2338_i), EC 4.2.1.2
   H2O + fumarate(2-) ⇌ (S)-malate  (intracellular)
   Genes: HP1325